A KEGG organism pathway
Organism: Enterococcus faecalis DENG1 (Prokaryotes > Bacteria > Bacilli > Enterococcus) (part 1 of 5)
Genes are placed on KEGG's reference pathway by orthology. The organism may not use every step.

## Reaction sequence 1
1) Acetyl-[acyl-carrier protein] + Malonyl-[acyl-carrier protein] <=> Acetoacetyl-[acp]. Acetyl-[acyl-carrier protein] + Malonyl-[acyl-carrier protein] <=> Acetoacetyl-[acp] + CO2 + Acyl-carrier protein (R04355, EC 2.3.1.179). Catalysed by 3-oxoacyl-[acyl-carrier-protein] synthase II: fabF (DENG_00267), fabF (DENG_02778).
2) Acetoacetyl-[acp] <=> (3R)-3-Hydroxybutanoyl-[acyl-carrier protein]. (3R)-3-Hydroxybutanoyl-[acyl-carrier protein] + NADP+ <=> Acetoacetyl-[acp] + NADPH + H+ (R04533, EC 1.1.1.100). Catalysed by 3-oxoacyl-[acyl-carrier protein] reductase: fabG (DENG_01953), fabG (DENG_02779).
3) (3R)-3-Hydroxybutanoyl-[acyl-carrier protein] <=> But-2-enoyl-[acyl-carrier protein]. (3R)-3-Hydroxybutanoyl-[acyl-carrier protein] <=> But-2-enoyl-[acyl-carrier protein] + H2O (R04428, EC 4.2.1.59). Catalysed by 3-hydroxyacyl-[acyl-carrier-protein] dehydratase: fabZ (DENG_00268), fabZ (DENG_02776).
4) But-2-enoyl-[acyl-carrier protein] <=> Butyryl-[acp]. Butyryl-[acp] + NAD+ <=> But-2-enoyl-[acyl-carrier protein] + NADH + H+ (R04429, EC 1.3.1.9). Catalysed by enoyl-[acyl-carrier protein] reductase I: fabI (DENG_00266); enoyl-[acyl-carrier protein] reductase II: fabK (DENG_02782). Alternatively: Butyryl-[acp] + NADP+ <=> But-2-enoyl-[acyl-carrier protein] + NADPH + H+ (R04430, EC 1.3.1.10). Catalysed by enoyl-[acyl-carrier protein] reductase I: fabI.
5) Butyryl-[acp] + Malonyl-[acyl-carrier protein] <=> 3-Oxohexanoyl-[acp]. Butyryl-[acp] + Malonyl-[acyl-carrier protein] <=> 3-Oxohexanoyl-[acp] + CO2 + Acyl-carrier protein (R04952, EC 2.3.1.179). Catalysed by 3-oxoacyl-[acyl-carrier-protein] synthase II: fabF.
6) 3-Oxohexanoyl-[acp] <=> (3R)-3-Hydroxyhexanoyl-[acyl-carrier protein]. (3R)-3-Hydroxyhexanoyl-[acyl-carrier protein] + NADP+ <=> 3-Oxohexanoyl-[acp] + NADPH + H+ (R04953, EC 1.1.1.100). Catalysed by 3-oxoacyl-[acyl-carrier protein] reductase: fabG.
7) (3R)-3-Hydroxyhexanoyl-[acyl-carrier protein] <=> trans-Hex-2-enoyl-[acp]. (3R)-3-Hydroxyhexanoyl-[acyl-carrier protein] <=> trans-Hex-2-enoyl-[acp] + H2O (R04954, EC 4.2.1.59). Catalysed by 3-hydroxyacyl-[acyl-carrier-protein] dehydratase: fabZ.
8) trans-Hex-2-enoyl-[acp] <=> Hexanoyl-[acp]. Hexanoyl-[acp] + NAD+ <=> trans-Hex-2-enoyl-[acp] + NADH + H+ (R04955, EC 1.3.1.9). Catalysed by enoyl-[acyl-carrier protein] reductase I: fabI; enoyl-[acyl-carrier protein] reductase II: fabK. Alternatively: Hexanoyl-[acp] + NADP+ <=> trans-Hex-2-enoyl-[acp] + NADPH + H+ (R04956, EC 1.3.1.10). Catalysed by enoyl-[acyl-carrier protein] reductase I: fabI.
9) Hexanoyl-[acp] + Malonyl-[acyl-carrier protein] <=> 3-Oxooctanoyl-[acp]. Hexanoyl-[acp] + Malonyl-[acyl-carrier protein] <=> 3-Oxooctanoyl-[acp] + CO2 + Acyl-carrier protein (R04957, EC 2.3.1.179). Catalysed by 3-oxoacyl-[acyl-carrier-protein] synthase II: fabF.
10) 3-Oxooctanoyl-[acp] <=> (3R)-3-Hydroxyoctanoyl-[acyl-carrier protein]. (3R)-3-Hydroxyoctanoyl-[acyl-carrier protein] + NADP+ <=> 3-Oxooctanoyl-[acp] + NADPH + H+ (R04536, EC 1.1.1.100). Catalysed by 3-oxoacyl-[acyl-carrier protein] reductase: fabG.
11) (3R)-3-Hydroxyoctanoyl-[acyl-carrier protein] <=> trans-Oct-2-enoyl-[acp]. (3R)-3-Hydroxyoctanoyl-[acyl-carrier protein] <=> trans-Oct-2-enoyl-[acp] + H2O (R04537, EC 4.2.1.59). Catalysed by 3-hydroxyacyl-[acyl-carrier-protein] dehydratase: fabZ.
12) trans-Oct-2-enoyl-[acp] <=> Octanoyl-[acp]. Octanoyl-[acp] + NAD+ <=> trans-Oct-2-enoyl-[acp] + NADH + H+ (R04958, EC 1.3.1.9). Catalysed by enoyl-[acyl-carrier protein] reductase I: fabI; enoyl-[acyl-carrier protein] reductase II: fabK. Alternatively: Octanoyl-[acp] + NADP+ <=> trans-Oct-2-enoyl-[acp] + NADPH + H+ (R04959, EC 1.3.1.10). Catalysed by enoyl-[acyl-carrier protein] reductase I: fabI.
13) Octanoyl-[acp] + Malonyl-[acyl-carrier protein] <=> 3-Oxodecanoyl-[acp]. Octanoyl-[acp] + Malonyl-[acyl-carrier protein] <=> 3-Oxodecanoyl-[acp] + CO2 + Acyl-carrier protein (R04960, EC 2.3.1.179). Catalysed by 3-oxoacyl-[acyl-carrier-protein] synthase II: fabF.
14) 3-Oxodecanoyl-[acp] <=> (3R)-3-Hydroxydecanoyl-[acyl-carrier protein]. (3R)-3-Hydroxydecanoyl-[acyl-carrier protein] + NADP+ <=> 3-Oxodecanoyl-[acp] + NADPH (R04534, EC 1.1.1.100). Catalysed by 3-oxoacyl-[acyl-carrier protein] reductase: fabG.
15) (3R)-3-Hydroxydecanoyl-[acyl-carrier protein] <=> trans-Dec-2-enoyl-[acp]. (3R)-3-Hydroxydecanoyl-[acyl-carrier protein] <=> trans-Dec-2-enoyl-[acp] + H2O (R04535, EC 4.2.1.59). Catalysed by 3-hydroxyacyl-[acyl-carrier-protein] dehydratase: fabZ.
16) trans-Dec-2-enoyl-[acp] <=> Decanoyl-[acp]. Decanoyl-[acp] + NAD+ <=> trans-Dec-2-enoyl-[acp] + NADH + H+ (R04961, EC 1.3.1.9). Catalysed by enoyl-[acyl-carrier protein] reductase I: fabI; enoyl-[acyl-carrier protein] reductase II: fabK. Alternatively: Decanoyl-[acp] + NADP+ <=> trans-Dec-2-enoyl-[acp] + NADPH + H+ (R04962, EC 1.3.1.10). Catalysed by enoyl-[acyl-carrier protein] reductase I: fabI.
17) Decanoyl-[acp] + Malonyl-[acyl-carrier protein] <=> 3-Oxododecanoyl-[acp]. Decanoyl-[acp] + Malonyl-[acyl-carrier protein] <=> 3-Oxododecanoyl-[acp] + CO2 + Acyl-carrier protein (R04963, EC 2.3.1.179). Catalysed by 3-oxoacyl-[acyl-carrier-protein] synthase II: fabF.
18) 3-Oxododecanoyl-[acp] <=> (3R)-3-Hydroxydodecanoyl-[acyl-carrier protein]. (3R)-3-Hydroxydodecanoyl-[acyl-carrier protein] + NADP+ <=> 3-Oxododecanoyl-[acp] + NADPH + H+ (R04964, EC 1.1.1.100). Catalysed by 3-oxoacyl-[acyl-carrier protein] reductase: fabG.
19) (3R)-3-Hydroxydodecanoyl-[acyl-carrier protein] <=> trans-Dodec-2-enoyl-[acp]. (3R)-3-Hydroxydodecanoyl-[acyl-carrier protein] <=> trans-Dodec-2-enoyl-[acp] + H2O (R04965, EC 4.2.1.59). Catalysed by 3-hydroxyacyl-[acyl-carrier-protein] dehydratase: fabZ.
20) trans-Dodec-2-enoyl-[acp] <=> Dodecanoyl-[acyl-carrier protein]. Dodecanoyl-[acyl-carrier protein] + NAD+ <=> trans-Dodec-2-enoyl-[acp] + NADH + H+ (R04724, EC 1.3.1.9). Catalysed by enoyl-[acyl-carrier protein] reductase I: fabI; enoyl-[acyl-carrier protein] reductase II: fabK. Alternatively: Dodecanoyl-[acyl-carrier protein] + NADP+ <=> trans-Dodec-2-enoyl-[acp] + NADPH + H+ (R04725, EC 1.3.1.10). Catalysed by enoyl-[acyl-carrier protein] reductase I: fabI.
21) Dodecanoyl-[acyl-carrier protein] + Malonyl-[acyl-carrier protein] <=> 3-Oxotetradecanoyl-[acp]. Dodecanoyl-[acyl-carrier protein] + Malonyl-[acyl-carrier protein] <=> 3-Oxotetradecanoyl-[acp] + CO2 + Acyl-carrier protein (R04726, EC 2.3.1.179). Catalysed by 3-oxoacyl-[acyl-carrier-protein] synthase II: fabF.
22) 3-Oxotetradecanoyl-[acp] <=> (3R)-3-Hydroxytetradecanoyl-[acyl-carrier protein]. (3R)-3-Hydroxytetradecanoyl-[acyl-carrier protein] + NADP+ <=> 3-Oxotetradecanoyl-[acp] + NADPH + H+ (R04566, EC 1.1.1.100). Catalysed by 3-oxoacyl-[acyl-carrier protein] reductase: fabG.
23) (3R)-3-Hydroxytetradecanoyl-[acyl-carrier protein] <=> trans-Tetradec-2-enoyl-[acp]. (3R)-3-Hydroxytetradecanoyl-[acyl-carrier protein] <=> trans-Tetradec-2-enoyl-[acp] + H2O (R04568, EC 4.2.1.59). Catalysed by 3-hydroxyacyl-[acyl-carrier-protein] dehydratase: fabZ.
24) trans-Tetradec-2-enoyl-[acp] <=> Tetradecanoyl-[acp]. Tetradecanoyl-[acp] + NAD+ <=> trans-Tetradec-2-enoyl-[acp] + NADH + H+ (R04966, EC 1.3.1.9). Catalysed by enoyl-[acyl-carrier protein] reductase I: fabI; enoyl-[acyl-carrier protein] reductase II: fabK. Alternatively: Tetradecanoyl-[acp] + NADP+ <=> trans-Tetradec-2-enoyl-[acp] + NADPH + H+ (R04967, EC 1.3.1.10). Catalysed by enoyl-[acyl-carrier protein] reductase I: fabI.
25) Tetradecanoyl-[acp] + Malonyl-[acyl-carrier protein] <=> 3-Oxohexadecanoyl-[acp]. Tetradecanoyl-[acp] + Malonyl-[acyl-carrier protein] <=> 3-Oxohexadecanoyl-[acp] + CO2 + Acyl-carrier protein (R04968, EC 2.3.1.179). Catalysed by 3-oxoacyl-[acyl-carrier-protein] synthase II: fabF.
26) 3-Oxohexadecanoyl-[acp] <=> (3R)-3-Hydroxypalmitoyl-[acyl-carrier protein]. (3R)-3-Hydroxypalmitoyl-[acyl-carrier protein] + NADP+ <=> 3-Oxohexadecanoyl-[acp] + NADPH + H+ (R04543, EC 1.1.1.100). Catalysed by 3-oxoacyl-[acyl-carrier protein] reductase: fabG.
27) (3R)-3-Hydroxypalmitoyl-[acyl-carrier protein] <=> trans-Hexadec-2-enoyl-[acp]. (3R)-3-Hydroxypalmitoyl-[acyl-carrier protein] <=> trans-Hexadec-2-enoyl-[acp] + H2O (R04544, EC 4.2.1.59). Catalysed by 3-hydroxyacyl-[acyl-carrier-protein] dehydratase: fabZ.
28) trans-Hexadec-2-enoyl-[acp] <=> Hexadecanoyl-[acp]. Hexadecanoyl-[acp] + NAD+ <=> trans-Hexadec-2-enoyl-[acp] + NADH + H+ (R04969, EC 1.3.1.9). Catalysed by enoyl-[acyl-carrier protein] reductase I: fabI; enoyl-[acyl-carrier protein] reductase II: fabK. Alternatively: Hexadecanoyl-[acp] + NADP+ <=> trans-Hexadec-2-enoyl-[acp] + NADPH + H+ (R04970, EC 1.3.1.10). Catalysed by enoyl-[acyl-carrier protein] reductase I: fabI.

## Reaction sequence 2 (genes listed for only part of it)
1) GTP <=> Formamidopyrimidine nucleoside triphosphate. GTP + H2O <=> Formamidopyrimidine nucleoside triphosphate (R00428, EC 3.5.4.16). Catalysed by GTP cyclohydrolase IA: folE (DENG_03155).
2) Formamidopyrimidine nucleoside triphosphate <=> 2,5-Diaminopyrimidine nucleoside triphosphate. Formamidopyrimidine nucleoside triphosphate + H2O <=> 2,5-Diaminopyrimidine nucleoside triphosphate + Formate (R05046, EC 3.5.4.16). Catalysed by GTP cyclohydrolase IA: folE.
3) 2,5-Diaminopyrimidine nucleoside triphosphate <=> 2,5-Diamino-6-(5'-triphosphoryl-3',4'-trihydroxy-2'-oxopentyl)-amino-4-oxopyrimidine (R05048, EC 3.5.4.16). Catalysed by GTP cyclohydrolase IA: folE.
4) 2,5-Diamino-6-(5'-triphosphoryl-3',4'-trihydroxy-2'-oxopentyl)-amino-4-oxopyrimidine <=> 7,8-Dihydroneopterin 3'-triphosphate. 7,8-Dihydroneopterin 3'-triphosphate + H2O <=> 2,5-Diamino-6-(5'-triphosphoryl-3',4'-trihydroxy-2'-oxopentyl)-amino-4-oxopyrimidine (R04639, EC 3.5.4.16). Catalysed by GTP cyclohydrolase IA: folE.
5) 7,8-Dihydroneopterin 3'-triphosphate <=> Dihydroneopterin phosphate. Reaction R04638. No gene is listed for this step.
6) Dihydroneopterin phosphate <=> 7,8-Dihydroneopterin. Reaction R04621. No gene is listed for this step.
  Alternative to steps 5-6: 7,8-Dihydroneopterin 3'-triphosphate <=> 7,8-Dihydroneopterin. 7,8-Dihydroneopterin 3'-triphosphate + 3 H2O <=> 7,8-Dihydroneopterin + 3 Orthophosphate (R04620, EC 3.1.3.1). Catalysed by alkaline phosphatase: phoA (DENG_02859).
7) 7,8-Dihydroneopterin <=> 6-(Hydroxymethyl)-7,8-dihydropterin. 7,8-Dihydroneopterin <=> Glycolaldehyde + 6-(Hydroxymethyl)-7,8-dihydropterin (R03504, EC 4.1.2.25). Catalysed by 7,8-dihydroneopterin aldolase/epimerase/oxygenase: folB (DENG_03157).
8) 6-(Hydroxymethyl)-7,8-dihydropterin <=> 6-Hydroxymethyl-7,8-dihydropterin diphosphate. ATP + 6-(Hydroxymethyl)-7,8-dihydropterin <=> AMP + 6-Hydroxymethyl-7,8-dihydropterin diphosphate (R03503, EC 2.7.6.3). Catalysed by 2-amino-4-hydroxy-6-hydroxymethyldihydropteridine diphosphokinase: folK (DENG_03156).
9) From the product of step 7: 6-(Hydroxymethyl)-7,8-dihydropterin <=> Dihydropteroate. 6-(Hydroxymethyl)-7,8-dihydropterin + 4-Aminobenzoate <=> Dihydropteroate + H2O (R03066, EC 2.5.1.15). Catalysed by dihydropteroate synthase: folP (DENG_03153).
10) From the product of step 8: 6-Hydroxymethyl-7,8-dihydropterin diphosphate <=> Dihydropteroate. 6-Hydroxymethyl-7,8-dihydropterin diphosphate + 4-Aminobenzoate <=> Diphosphate + Dihydropteroate (R03067, EC 2.5.1.15). Catalysed by dihydropteroate synthase: folP.
11) Dihydropteroate <=> Dihydrofolate. ATP + Dihydropteroate + L-Glutamate <=> ADP + Orthophosphate + Dihydrofolate (R02237, EC 6.3.2.12, 6.3.2.17). Catalysed by dihydrofolate synthase / folylpolyglutamate synthase: folC (DENG_02830).
12) Dihydrofolate <=> Tetrahydrofolate. Tetrahydrofolate + NAD+ <=> Dihydrofolate + NADH + H+ (R00936, EC 1.5.1.3). Catalysed by dihydrofolate reductase: folA (DENG_01744). Alternatively: Tetrahydrofolate + NADP+ <=> Dihydrofolate + NADPH + H+ (R00939, EC 1.5.1.3). Catalysed by dihydrofolate reductase: folA.

## Reaction sequence 3
1) 5-Phospho-alpha-D-ribose 1-diphosphate + L-Glutamine <=> 5-Phosphoribosylamine. 5-Phosphoribosylamine + Diphosphate + L-Glutamate <=> L-Glutamine + 5-Phospho-alpha-D-ribose 1-diphosphate + H2O (R01072, EC 2.4.2.14). Catalysed by amidophosphoribosyltransferase: purF (DENG_01964).
2) 5-Phosphoribosylamine <=> 5'-Phosphoribosylglycinamide. ATP + 5-Phosphoribosylamine + Glycine <=> ADP + Orthophosphate + 5'-Phosphoribosylglycinamide (R04144, EC 6.3.4.13). Catalysed by phosphoribosylamine---glycine ligase: purD (DENG_01959).
3) 5'-Phosphoribosylglycinamide <=> 5'-Phosphoribosyl-N-formylglycinamide. 10-Formyltetrahydrofolate + 5'-Phosphoribosylglycinamide <=> Tetrahydrofolate + 5'-Phosphoribosyl-N-formylglycinamide (R04325, EC 2.1.2.2). Catalysed by phosphoribosylglycinamide formyltransferase 1: purN (DENG_01962).
4) 5'-Phosphoribosyl-N-formylglycinamide <=> 2-(Formamido)-N1-(5'-phosphoribosyl)acetamidine. ATP + 5'-Phosphoribosyl-N-formylglycinamide + L-Glutamine + H2O <=> ADP + Orthophosphate + 2-(Formamido)-N1-(5'-phosphoribosyl)acetamidine + L-Glutamate (R04463, EC 6.3.5.3). Catalysed by phosphoribosylformylglycinamidine synthase subunit PurS: purL (DENG_01967); phosphoribosylformylglycinamidine synthase subunit PurQ / glutaminase: purL (DENG_01966); phosphoribosylformylglycinamidine synthase subunit PurL: purL (DENG_01965).
5) 2-(Formamido)-N1-(5'-phosphoribosyl)acetamidine <=> Aminoimidazole ribotide. ATP + 2-(Formamido)-N1-(5'-phosphoribosyl)acetamidine <=> ADP + Orthophosphate + Aminoimidazole ribotide (R04208, EC 6.3.3.1). Catalysed by phosphoribosylformylglycinamidine cyclo-ligase: purM (DENG_01963).
6) Aminoimidazole ribotide <=> 5-Carboxyamino-1-(5-phospho-D-ribosyl)imidazole. ATP + Aminoimidazole ribotide + HCO3- <=> ADP + Orthophosphate + 5-Carboxyamino-1-(5-phospho-D-ribosyl)imidazole (R07404, EC 6.3.4.18). Catalysed by 5-(carboxyamino)imidazole ribonucleotide synthase: purK (DENG_01970), purK (DENG_02309).
7) 5-Carboxyamino-1-(5-phospho-D-ribosyl)imidazole <=> 1-(5-Phospho-D-ribosyl)-5-amino-4-imidazolecarboxylate (R07405, EC 5.4.99.18). Catalysed by 5-(carboxyamino)imidazole ribonucleotide mutase: purE (DENG_01971).
8) 1-(5-Phospho-D-ribosyl)-5-amino-4-imidazolecarboxylate <=> 1-(5'-Phosphoribosyl)-5-amino-4-(N-succinocarboxamide)-imidazole. ATP + 1-(5-Phospho-D-ribosyl)-5-amino-4-imidazolecarboxylate + L-Aspartate <=> ADP + Orthophosphate + 1-(5'-Phosphoribosyl)-5-amino-4-(N-succinocarboxamide)-imidazole (R04591, EC 6.3.2.6). Catalysed by phosphoribosylaminoimidazole-succinocarboxamide synthase: purC (DENG_01968).
9) 1-(5'-Phosphoribosyl)-5-amino-4-(N-succinocarboxamide)-imidazole <=> 1-(5'-Phosphoribosyl)-5-amino-4-imidazolecarboxamide. 1-(5'-Phosphoribosyl)-5-amino-4-(N-succinocarboxamide)-imidazole <=> Fumarate + 1-(5'-Phosphoribosyl)-5-amino-4-imidazolecarboxamide (R04559, EC 4.3.2.2). Catalysed by adenylosuccinate lyase: purB (DENG_02308).
10) 1-(5'-Phosphoribosyl)-5-amino-4-imidazolecarboxamide <=> 1-(5'-Phosphoribosyl)-5-formamido-4-imidazolecarboxamide. 10-Formyltetrahydrofolate + 1-(5'-Phosphoribosyl)-5-amino-4-imidazolecarboxamide <=> Tetrahydrofolate + 1-(5'-Phosphoribosyl)-5-formamido-4-imidazolecarboxamide (R04560, EC 2.1.2.3). Catalysed by phosphoribosylaminoimidazolecarboxamide formyltransferase / IMP cyclohydrolase: purH (DENG_01960).
11) 1-(5'-Phosphoribosyl)-5-formamido-4-imidazolecarboxamide <=> IMP. IMP + H2O <=> 1-(5'-Phosphoribosyl)-5-formamido-4-imidazolecarboxamide (R01127, EC 3.5.4.10). Catalysed by phosphoribosylaminoimidazolecarboxamide formyltransferase / IMP cyclohydrolase: purH.

## Reaction sequence 4
1) alpha-D-Glucose <=> alpha-D-Glucose 6-phosphate. ATP + alpha-D-Glucose <=> ADP + alpha-D-Glucose 6-phosphate (R01786, EC 2.7.1.2). Catalysed by glucokinase: glk (DENG_02734).
2) alpha-D-Glucose 6-phosphate <=> D-Fructose 6-phosphate (R13199, EC 5.3.1.9). Catalysed by glucose-6-phosphate isomerase: gpi (DENG_01580).
3) D-Fructose 6-phosphate <=> D-Fructose 1,6-bisphosphate. ATP + D-Fructose 6-phosphate <=> ADP + D-Fructose 1,6-bisphosphate (R00756, EC 2.7.1.11). Catalysed by 6-phosphofructokinase 1: pfk (DENG_01178).
4) D-Fructose 1,6-bisphosphate <=> Glycerone phosphate + D-Glyceraldehyde 3-phosphate (R01068, EC 4.1.2.13). Catalysed by fructose-bisphosphate aldolase, class II: fba (DENG_01312).
5) Glycerone phosphate <=> D-Glyceraldehyde 3-phosphate. D-Glyceraldehyde 3-phosphate <=> Glycerone phosphate (R01015, EC 5.3.1.1). Catalysed by triosephosphate isomerase (TIM): tpi (DENG_02120).
6) D-Glyceraldehyde 3-phosphate <=> 3-Phospho-D-glyceroyl phosphate. D-Glyceraldehyde 3-phosphate + Orthophosphate + NAD+ <=> 3-Phospho-D-glyceroyl phosphate + NADH + H+ (R01061, EC 1.2.1.12). Catalysed by glyceraldehyde 3-phosphate dehydrogenase (phosphorylating): gapdh (DENG_01693), gapdh (DENG_02122).
7) 3-Phospho-D-glyceroyl phosphate <=> 3-Phospho-D-glycerate. ATP + 3-Phospho-D-glycerate <=> ADP + 3-Phospho-D-glyceroyl phosphate (R01512, EC 2.7.2.3). Catalysed by phosphoglycerate kinase: pgk (DENG_02121).
8) 3-Phospho-D-glycerate <=> 2-Phospho-D-glycerate. 2-Phospho-D-glycerate <=> 3-Phospho-D-glycerate (R01518, EC 5.4.2.11). Catalysed by 2,3-bisphosphoglycerate-dependent phosphoglycerate mutase: gpmA (DENG_00171), gpmA (DENG_00610).
9) 2-Phospho-D-glycerate <=> Phosphoenolpyruvate. 2-Phospho-D-glycerate <=> Phosphoenolpyruvate + H2O (R00658, EC 4.2.1.11). Catalysed by enolase 1/2/3: eno (DENG_02118).
10) Phosphoenolpyruvate <=> Pyruvate. ATP + Pyruvate <=> ADP + Phosphoenolpyruvate (R00200, EC 2.7.1.40). Catalysed by pyruvate kinase: pk (DENG_01179).

## Reaction sequence 5
1) L-Aspartate <=> 4-Phospho-L-aspartate. ATP + L-Aspartate <=> ADP + 4-Phospho-L-aspartate (R00480, EC 2.7.2.4). Catalysed by aspartate kinase: lysC (DENG_00355).
2) 4-Phospho-L-aspartate <=> L-Aspartate 4-semialdehyde. L-Aspartate 4-semialdehyde + Orthophosphate + NADP+ <=> 4-Phospho-L-aspartate + NADPH + H+ (R02291, EC 1.2.1.11). Catalysed by aspartate-semialdehyde dehydrogenase: asd (DENG_01325).
3) L-Aspartate 4-semialdehyde <=> (2S,4S)-4-Hydroxy-2,3,4,5-tetrahydrodipicolinate. L-Aspartate 4-semialdehyde + Pyruvate <=> (2S,4S)-4-Hydroxy-2,3,4,5-tetrahydrodipicolinate + H2O (R10147, EC 4.3.3.7). Catalysed by 4-hydroxy-tetrahydrodipicolinate synthase: dapA (DENG_01326).
4) (2S,4S)-4-Hydroxy-2,3,4,5-tetrahydrodipicolinate <=> 2,3,4,5-Tetrahydrodipicolinate. 2,3,4,5-Tetrahydrodipicolinate + NAD+ + H2O <=> (2S,4S)-4-Hydroxy-2,3,4,5-tetrahydrodipicolinate + NADH + H+ (R04198, EC 1.17.1.8). Catalysed by 4-hydroxy-tetrahydrodipicolinate reductase: dapB (DENG_01723). Alternatively: 2,3,4,5-Tetrahydrodipicolinate + NADP+ + H2O <=> (2S,4S)-4-Hydroxy-2,3,4,5-tetrahydrodipicolinate + NADPH + H+ (R04199, EC 1.17.1.8). Catalysed by 4-hydroxy-tetrahydrodipicolinate reductase: dapB.
5) 2,3,4,5-Tetrahydrodipicolinate <=> N-Acetyl-L-2-amino-6-oxopimelate. 2,3,4,5-Tetrahydrodipicolinate + Acetyl-CoA + H2O <=> N-Acetyl-L-2-amino-6-oxopimelate + CoA (R04364, EC 2.3.1.89). Catalysed by tetrahydrodipicolinate N-acetyltransferase: dapD (DENG_01271).
6) N-Acetyl-L-2-amino-6-oxopimelate <=> N6-Acetyl-LL-2,6-diaminoheptanedioate. N6-Acetyl-LL-2,6-diaminoheptanedioate + 2-Oxoglutarate <=> N-Acetyl-L-2-amino-6-oxopimelate + L-Glutamate (R04467, EC 2.6.1.-). Catalysed by aminotransferase: patA (DENG_01884).
7) N6-Acetyl-LL-2,6-diaminoheptanedioate <=> LL-2,6-Diaminoheptanedioate. N6-Acetyl-LL-2,6-diaminoheptanedioate + H2O <=> Acetate + LL-2,6-Diaminoheptanedioate (R02733, EC 3.5.1.47). Catalysed by N-acetyldiaminopimelate deacetylase: DENG_01272.
8) LL-2,6-Diaminoheptanedioate <=> meso-2,6-Diaminoheptanedioate (R02735, EC 5.1.1.7). Catalysed by diaminopimelate epimerase: dapF (DENG_00452).
9) meso-2,6-Diaminoheptanedioate <=> L-Lysine. meso-2,6-Diaminoheptanedioate <=> L-Lysine + CO2 (R00451, EC 4.1.1.20). Catalysed by diaminopimelate decarboxylase: lysA (DENG_01671).

## Reaction sequence 6
1) ADP <=> dADP. dADP + Thioredoxin disulfide + H2O <=> Thioredoxin + ADP (R02017, EC 1.17.4.1). Catalysed by ribonucleoside-diphosphate reductase alpha chain: nrdA (DENG_00460); ribonucleoside-diphosphate reductase beta chain: nrdB (DENG_00459).
2) dADP <=> dATP. ATP + dADP <=> ADP + dATP (R01137, EC 2.7.4.6). Catalysed by nucleoside-diphosphate kinase: ndk (DENG_01169).
3) New starting compound: GDP <=> dGDP. dGDP + Thioredoxin disulfide + H2O <=> GDP + Thioredoxin (R02019, EC 1.17.4.1). Catalysed by ribonucleoside-diphosphate reductase alpha chain: nrdA; ribonucleoside-diphosphate reductase beta chain: nrdB.
4) dGDP <=> dGTP. ATP + dGDP <=> ADP + dGTP (R01857, EC 2.7.4.6). Catalysed by nucleoside-diphosphate kinase: ndk.
5) New starting compound: CDP <=> dCDP. dCDP + Thioredoxin disulfide + H2O <=> Thioredoxin + CDP (R02024, EC 1.17.4.1). Catalysed by ribonucleoside-diphosphate reductase alpha chain: nrdA; ribonucleoside-diphosphate reductase beta chain: nrdB.
6) dCDP <=> dCTP. ATP + dCDP <=> ADP + dCTP (R02326, EC 2.7.4.6). Catalysed by nucleoside-diphosphate kinase: ndk.
7) New starting compound: UDP <=> dUDP. dUDP + Thioredoxin disulfide + H2O <=> Thioredoxin + UDP (R02018, EC 1.17.4.1). Catalysed by ribonucleoside-diphosphate reductase alpha chain: nrdA; ribonucleoside-diphosphate reductase beta chain: nrdB.
8) dUDP <=> dUTP. ATP + dUDP <=> ADP + dUTP (R02331, EC 2.7.4.6). Catalysed by nucleoside-diphosphate kinase: ndk.

## Reaction sequence 7
1) D-Fructose 6-phosphate <=> D-Glucosamine 6-phosphate. L-Glutamine + D-Fructose 6-phosphate <=> L-Glutamate + D-Glucosamine 6-phosphate (R00768, EC 2.6.1.16). Catalysed by glutamine---fructose-6-phosphate transaminase (isomerizing): glmS (DENG_02192).
2) D-Glucosamine 6-phosphate <=> alpha-D-Glucosamine 1-phosphate. alpha-D-Glucosamine 1-phosphate <=> D-Glucosamine 6-phosphate (R02060, EC 5.4.2.10). Catalysed by phosphoglucosamine mutase: glmM (DENG_02196).
3) alpha-D-Glucosamine 1-phosphate <=> N-Acetyl-alpha-D-glucosamine 1-phosphate. Acetyl-CoA + alpha-D-Glucosamine 1-phosphate <=> CoA + N-Acetyl-alpha-D-glucosamine 1-phosphate (R05332, EC 2.3.1.157). Catalysed by bifunctional UDP-N-acetylglucosamine pyrophosphorylase / glucosamine-1-phosphate N-acetyltransferase: glmU (DENG_00059).
4) N-Acetyl-alpha-D-glucosamine 1-phosphate <=> UDP-N-acetyl-alpha-D-glucosamine. UTP + N-Acetyl-alpha-D-glucosamine 1-phosphate <=> Diphosphate + UDP-N-acetyl-alpha-D-glucosamine (R00416, EC 2.7.7.23). Catalysed by bifunctional UDP-N-acetylglucosamine pyrophosphorylase / glucosamine-1-phosphate N-acetyltransferase: glmU.
5) UDP-N-acetyl-alpha-D-glucosamine <=> UDP-N-acetyl-3-(1-carboxyvinyl)-D-glucosamine. Phosphoenolpyruvate + UDP-N-acetyl-alpha-D-glucosamine <=> UDP-N-acetyl-3-(1-carboxyvinyl)-D-glucosamine + Orthophosphate (R00660, EC 2.5.1.7). Catalysed by UDP-N-acetylglucosamine 1-carboxyvinyltransferase: murA (DENG_01315), murA (DENG_02542).
6) UDP-N-acetyl-3-(1-carboxyvinyl)-D-glucosamine <=> UDP-N-acetylmuramate. UDP-N-acetylmuramate + NAD+ <=> UDP-N-acetyl-3-(1-carboxyvinyl)-D-glucosamine + NADH + H+ (R03191, EC 1.3.1.98). Catalysed by UDP-N-acetylmuramate dehydrogenase: murB (DENG_02675). Alternatively: UDP-N-acetylmuramate + NADP+ <=> UDP-N-acetyl-3-(1-carboxyvinyl)-D-glucosamine + NADPH + H+ (R03192, EC 1.3.1.98). Catalysed by UDP-N-acetylmuramate dehydrogenase: murB.

## Reaction sequence 8
1) L-Aspartate <=> 4-Phospho-L-aspartate. Reaction R00480 (lysC), as in step 1 of reaction sequence 5.
2) 4-Phospho-L-aspartate <=> L-Aspartate 4-semialdehyde. Reaction R02291 (asd), as in step 2 of reaction sequence 5.
3) L-Aspartate 4-semialdehyde <=> L-Homoserine. L-Homoserine + NAD+ <=> L-Aspartate 4-semialdehyde + NADH + H+ (R01773, EC 1.1.1.3). Catalysed by homoserine dehydrogenase: DENG_02376. Alternatively: L-Homoserine + NADP+ <=> L-Aspartate 4-semialdehyde + NADPH + H+ (R01775, EC 1.1.1.3). Catalysed by homoserine dehydrogenase: DENG_02376.
4) L-Homoserine <=> O-Phospho-L-homoserine. ATP + L-Homoserine <=> ADP + O-Phospho-L-homoserine (R01771, EC 2.7.1.39). Catalysed by homoserine kinase: thrB1 (DENG_02374).
5) O-Phospho-L-homoserine <=> L-Threonine. O-Phospho-L-homoserine + H2O <=> L-Threonine + Orthophosphate (R01466, EC 4.2.3.1). Catalysed by threonine synthase: thrC (DENG_02375).

## Reaction sequence 9
1) UDP <=> dUDP. Reaction R02018 (nrdA, nrdB), as in step 7 of reaction sequence 6.
2) dUDP <=> dUTP. Reaction R02331 (ndk), as in step 8 of reaction sequence 6.
3) dUTP <=> dUMP. dUTP + H2O <=> dUMP + Diphosphate (R02100, EC 3.6.1.23). Catalysed by dUTP diphosphatase: dut (DENG_00040).
4) dUMP <=> dTMP. dUMP + 5,10-Methylenetetrahydrofolate <=> Dihydrofolate + dTMP (R02101, EC 2.1.1.45). Catalysed by thymidylate synthase: thyA (DENG_01743).
5) dTMP <=> dTDP. ATP + dTMP <=> ADP + dTDP (R02094, EC 2.7.4.9). Catalysed by dTMP kinase: tmk (DENG_02708).
6) dTDP <=> dTTP. ATP + dTDP <=> ADP + dTTP (R02093, EC 2.7.4.6). Catalysed by nucleoside-diphosphate kinase: ndk.

## Reaction sequence 10
1) IMP <=> Xanthosine 5'-phosphate. IMP + NAD+ + H2O <=> Xanthosine 5'-phosphate + NADH + H+ (R01130, EC 1.1.1.205). Catalysed by IMP dehydrogenase: guaB (DENG_03183).
2) Xanthosine 5'-phosphate <=> GMP. ATP + Xanthosine 5'-phosphate + Ammonia <=> AMP + Diphosphate + GMP (R01230, EC 6.3.5.2). Catalysed by GMP synthase (glutamine-hydrolysing): guaA (DENG_00136). Alternatively: ATP + Xanthosine 5'-phosphate + L-Glutamine + H2O <=> AMP + Diphosphate + GMP + L-Glutamate (R01231, EC 6.3.5.2). Catalysed by GMP synthase (glutamine-hydrolysing): guaA.
3) GMP <=> GDP. ATP + GMP <=> ADP + GDP (R00332, EC 2.7.4.8). Catalysed by guanylate kinase: gmk (DENG_02534), gmk (DENG_03014).
4) GDP <=> GTP. ATP + GDP <=> ADP + GTP (R00330, EC 2.7.4.6). Catalysed by nucleoside-diphosphate kinase: ndk.

## Reaction sequence 11
1) UMP <=> UDP. ATP + UMP <=> ADP + UDP (R00158, EC 2.7.4.22). Catalysed by uridylate kinase: pyrH (DENG_02349).
2) UDP <=> UTP. ATP + UDP <=> ADP + UTP (R00156, EC 2.7.4.6). Catalysed by nucleoside-diphosphate kinase: ndk.
3) UTP <=> CTP. ATP + UTP + Ammonia <=> ADP + Orthophosphate + CTP (R00571, EC 6.3.4.2). Catalysed by CTP synthase: pyrG (DENG_01286). Alternatively: ATP + UTP + L-Glutamine + H2O <=> ADP + Orthophosphate + CTP + L-Glutamate (R00573, EC 6.3.4.2). Catalysed by CTP synthase: pyrG.
4) CTP <=> CDP. ATP + CDP <=> ADP + CTP (R00570, EC 2.7.4.6). Catalysed by nucleoside-diphosphate kinase: ndk.

## Reaction sequence 12
1) beta-D-Glucose 6-phosphate <=> D-Glucono-1,5-lactone 6-phosphate. beta-D-Glucose 6-phosphate + NADP+ <=> D-Glucono-1,5-lactone 6-phosphate + NADPH + H+ (R02736, EC 1.1.1.363, 1.1.1.49). Catalysed by glucose-6-phosphate 1-dehydrogenase: g6pd (DENG_01137). Alternatively: beta-D-Glucose 6-phosphate + NAD+ <=> D-Glucono-1,5-lactone 6-phosphate + NADH + H+ (R10907, EC 1.1.1.363). Catalysed by glucose-6-phosphate 1-dehydrogenase: g6pd.
2) D-Glucono-1,5-lactone 6-phosphate <=> 6-Phospho-D-gluconate. D-Glucono-1,5-lactone 6-phosphate + H2O <=> 6-Phospho-D-gluconate (R02035, EC 3.1.1.31). Catalysed by 6-phosphogluconolactonase: pgl (DENG_02079).
3) 6-Phospho-D-gluconate <=> D-Ribulose 5-phosphate. 6-Phospho-D-gluconate + NADP+ <=> D-Ribulose 5-phosphate + CO2 + NADPH + H+ (R01528, EC 1.1.1.44). Catalysed by 6-phosphogluconate dehydrogenase: pgd (DENG_01182), pgd (DENG_03029). Alternatively: 6-Phospho-D-gluconate + NAD+ <=> D-Ribulose 5-phosphate + CO2 + NADH + H+ (R10221, EC 1.1.1.343). Catalysed by 6-phosphogluconate dehydrogenase: pgd.

## Reaction sequence 13
1) L-Valine <=> 3-Methyl-2-oxobutanoic acid. L-Valine + 2-Oxoglutarate <=> 3-Methyl-2-oxobutanoic acid + L-Glutamate (R01214, EC 2.6.1.42). Catalysed by branched-chain amino acid aminotransferase: ilvE (DENG_01976).
2) 3-Methyl-2-oxobutanoic acid <=> 2-Dehydropantoate. 5,10-Methylenetetrahydrofolate + 3-Methyl-2-oxobutanoic acid + H2O <=> Tetrahydrofolate + 2-Dehydropantoate (R01226, EC 2.1.2.11). Catalysed by 3-methyl-2-oxobutanoate hydroxymethyltransferase: panB (DENG_02017).
3) 2-Dehydropantoate <=> (R)-Pantoate. (R)-Pantoate + NADP+ <=> 2-Dehydropantoate + NADPH + H+ (R02472, EC 1.1.1.169). Catalysed by 2-dehydropantoate 2-reductase: panE (DENG_00475), panE (DENG_01827), panE (DENG_02404).
4) New starting compound: L-Aspartate <=> beta-Alanine. L-Aspartate <=> beta-Alanine + CO2 (R00489, EC 4.1.1.11). Catalysed by aspartate 1-decarboxylase: panD (DENG_02015).
5) (R)-Pantoate + beta-Alanine <=> Pantothenate. ATP + (R)-Pantoate + beta-Alanine <=> AMP + Diphosphate + Pantothenate (R02473, EC 6.3.2.1). Catalysed by pantoate--beta-alanine ligase: panC (DENG_02016).

## Reaction sequence 14
1) Ascorbate <=> L-Ascorbate 6-phosphate. Protein N(pi)-phospho-L-histidine + Ascorbate <=> Protein histidine + L-Ascorbate 6-phosphate (R07671, EC 2.7.1.194). Catalysed by ascorbate PTS system EIIA or EIIAB component: ulaC (DENG_00604), ulaC (DENG_01263); ascorbate PTS system EIIB component: ulaB (DENG_00605), ulaB (DENG_01265), ulaB (DENG_02848); ascorbate PTS system EIIC component: ulaA (DENG_01264), ulaA (DENG_02847).
2) L-Ascorbate 6-phosphate <=> 3-Dehydro-L-gulonate 6-phosphate. L-Ascorbate 6-phosphate + H2O <=> 3-Dehydro-L-gulonate 6-phosphate (R07677, EC 3.1.1.-). Catalysed by L-ascorbate 6-phosphate lactonase: ulaG (DENG_01262).
3) 3-Dehydro-L-gulonate 6-phosphate <=> L-Xylulose 5-phosphate. 3-Dehydro-L-gulonate 6-phosphate + H+ <=> L-Xylulose 5-phosphate + CO2 (R07125, EC 4.1.1.85). Catalysed by 3-dehydro-L-gulonate-6-phosphate decarboxylase: sgbH (DENG_01266).
4) L-Xylulose 5-phosphate <=> L-Ribulose 5-phosphate. L-Ribulose 5-phosphate <=> L-Xylulose 5-phosphate (R03244, EC 5.1.3.22). Catalysed by L-ribulose-5-phosphate 3-epimerase: sgbU (DENG_01267).
5) L-Ribulose 5-phosphate <=> D-Xylulose 5-phosphate (R05850, EC 5.1.3.4). Catalysed by L-ribulose-5-phosphate 4-epimerase: araD (DENG_01268).

## Reaction sequence 15
1) IMP <=> N6-(1,2-Dicarboxyethyl)-AMP. GTP + IMP + L-Aspartate <=> GDP + Orthophosphate + N6-(1,2-Dicarboxyethyl)-AMP (R01135, EC 6.3.4.4). Catalysed by adenylosuccinate synthase: purA (DENG_00014).
2) N6-(1,2-Dicarboxyethyl)-AMP <=> AMP. N6-(1,2-Dicarboxyethyl)-AMP <=> Fumarate + AMP (R01083, EC 4.3.2.2). Catalysed by adenylosuccinate lyase: purB.
3) AMP <=> ADP. ATP + AMP <=> 2 ADP (R00127, EC 2.7.4.3). Catalysed by adenylate kinase: adk (DENG_00205).

The pathway described above: Metabolic pathways - Enterococcus faecalis DENG1
KEGG pathway efn01100
Class: Pathway map
